One subsystem of AGORA2 Streptococcus agalactiae FSL S3 137, a genome-scale metabolic model of Streptococcus agalactiae FSL S3 137, version 2.01: 4 reactions and 1 gene.

1. GD1b synthase
   CMP-N-acetyl-beta-neuraminate(2-) + ganglioside GM1 <=> CMP + GD1b + H+  (cytosol)
   Genes: SAG0043_RS112515

2. GD2 synthase
   N-Acetyl-D-galactosaminyl-1,4-beta-N-acetylneuraminyl-2,3-alpha-D- galactosyl-1,4-beta-D-glucosylceramide + CMP-N-acetyl-beta-neuraminate(2-) <=> CMP + GD2 + H+  (cytosol)
   Genes: SAG0043_RS112515

3. GQ1 synthase
   CMP-N-acetyl-beta-neuraminate(2-) + GT1a <=> CMP + GQ1 + H+  (cytosol)
   Genes: SAG0043_RS112515

4. GT1b synthase
   CMP-N-acetyl-beta-neuraminate(2-) + N-acetylneuraminosyl-D-galactosyl-N-acetyl-D-galactosaminyl-(N-acetylneuraminosyl)-D-galactosyl-D-glucosylceramide dianion <=> CMP + GT1b + H+  (cytosol)
   Genes: SAG0043_RS112515

Subsystem: O-glycan degradation